One subsystem of Empty model structure (qLSLab/integrate), a genome-scale metabolic model of an organism or community that the file does not name: 6 reactions and 8 genes.
The model file names no subsystems; reactions are grouped by the subsystem or pathway that their identifiers have in BiGG, VMH, KEGG or MetaCyc, so a group may be only a fragment of its pathway.

- CO2m + H2Om => Hm + HCO3m in the mitochondrium. mCA (EC 4.2.1.1), encoded by G_ENSG00000169239 [HGNC:1378] or G_ENSG00000174990 [HGNC:1377].
- carbamoylphosphatem + ornithinem <=> citrullinem + Hm + Pim in the mitochondrium. OTC (EC 2.1.3.3), encoded by G_ENSG00000036473 [HGNC:8512].
- argininec + H2Oc => ornithinec + ureac in the cytosol. ARG1 (EC 3.5.3.1), encoded by G_ENSG00000118520 [HGNC:663].
- argininec + glycinec <=> guanidinoacetatec + ornithinec in the cytosol. AGAT (EC 2.1.4.1), encoded by G_ENSG00000171766 [HGNC:4175].
- SAMc + guanidinoacetatec <=> SAHc + creatinec + Hc in the cytosol. GAMT (EC 2.1.1.2), encoded by G_ENSG00000130005 [HGNC:4136].
- ametamc + spermidinec => 5mtac + Hc + sperminec in the cytosol. SpermineSynthase (EC 2.5.1.16, 2.5.1.22), encoded by G_ENSG00000102172 [HGNC:11123] or G_ENSG00000116649 [HGNC:11296].

Subsystem: Urea cycle/amino group metabolism